One subsystem of Ralstonia solanacearum GMI1000 (ModelSEED/ProjectNotebooks), a genome-scale metabolic model of Ralstonia pseudosolanacearum GMI1000: 15 reactions and 19 genes.
The model file names no subsystems; reactions are grouped by the subsystem or pathway that their identifiers have in BiGG, VMH, KEGG or MetaCyc, so a group may be only a fragment of its pathway.

- NAD + 1-Pyrroline-5-carboxylate + 2 H2O <=> L-Glutamate + NADH + H+ in the cytosol. L-1-Pyrroline-5-carboxylate:NAD+ oxidoreductase (EC 1.5.1.12), encoded by peg_3299.
- L-Glutamine + D-fructose-6-phosphate <=> L-Glutamate + D-Glucosamine phosphate in the cytosol. L-Glutamine:D-fructose-6-phosphate aminotransferase (hexose (EC 2.6.1.16), encoded by peg_178.
- 2-Oxoglutarate + GABA <=> L-Glutamate + 4-Oxobutanoate in the cytosol. 4-Aminobutanoate:2-oxoglutarate aminotransferase (EC 2.6.1.19), encoded by peg_29.
- L-Glutamate + NAD + H2O <=> 2-Oxoglutarate + NADH + H+ + NH3 in the cytosol. L-Glutamate:NAD+ oxidoreductase (deaminating) (EC 1.4.1.2, 1.4.1.3, 1.4.1.4), encoded by peg_480.
- L-Glutamate + NADP + H2O <=> 2-Oxoglutarate + H+ + NH3 + NADPH in the cytosol. L-Glutamate:NADP+ oxidoreductase (deaminating) (EC 1.4.1.3, 1.4.1.4), encoded by peg_480.
- 2-Oxoglutarate + L-Aspartate <=> L-Glutamate + Oxaloacetate in the cytosol. L-Aspartate:2-oxoglutarate aminotransferase (EC 2.6.1.1), encoded by peg_1326 or peg_229.
- L-Glutamate + NH3 + ATP => ADP + Phosphate + H+ + L-Glutamine in the cytosol. L-Glutamate:ammonia ligase (ADP-forming) (EC 6.3.1.2), encoded by peg_4326 or peg_1258.
- L-Glutamine + H2O => L-Glutamate + NH3 in the cytosol. L-Glutamine amidohydrolase (EC 3.5.1.2, 3.5.1.38, 6.3.5.4), encoded by peg_4583.
- 2 L-Glutamate + NADP <=> 2-Oxoglutarate + H+ + L-Glutamine + NADPH in the cytosol. L-Glutamate:NADP+ oxidoreductase (transaminating) (EC 1.4.1.13), encoded by peg_2965 and peg_2964.
- 4-Oxobutanoate + NADP + H2O <=> 2 H+ + NADPH + Succinate in the cytosol. Succinate-semialdehyde:NADP+ oxidoreductase (EC 1.2.1.16, 1.2.1.79), encoded by peg_5049 or peg_28.
- NH3 + L-Aspartate + ATP => L-Asparagine + AMP + PPi in the cytosol. L-Aspartate:ammonia ligase (AMP-forming) (EC 6.3.1.1, 6.3.5.4), encoded by GAP.
- L-Asparagine + H2O => NH3 + L-Aspartate in the cytosol. L-Asparagine amidohydrolase (EC 3.5.1.1, 3.5.1.38), encoded by peg_1306.
- Citrulline + L-Aspartate + ATP <=> L-Argininosuccinate + AMP + PPi in the cytosol. L-Citrulline:L-aspartate ligase (AMP-forming) (EC 6.3.4.5), encoded by peg_2553.
- L-Argininosuccinate <=> L-Arginine + Fumarate in the cytosol. N-(L-Argininosuccinate) arginie-lyase (EC 4.3.2.1), encoded by peg_2363.
- L-Aspartate + O2 + H2O => H2O2 + NH3 + Oxaloacetate in the cytosol. L-Aspartic acid:oxygen oxidoreductase (deaminating) (EC 1.4.3.16, 1.4.3.2), encoded by peg_2447 or peg_4701.

Subsystem: Alanine, aspartate and glutamate metabolism